One subsystem of KBase model GCF_000014885.1, a genome-scale metabolic model of Shewanella piezotolerans WP3: 3 reactions and 3 genes.
The model file names no subsystems; reactions are grouped by the subsystem or pathway that their identifiers have in BiGG, VMH, KEGG or MetaCyc, so a group may be only a fragment of its pathway.

- Sedoheptulose 1,7-bisphosphate <-> Glycerone-phosphate + D-Erythrose4-phosphate in the cytosol. Sedoheptulose 1,7-bisphosphate D-glyceraldehyde-3-phosphate-lyase (EC 4.1.2.-, 4.1.2.13), encoded by SWP_RS18915. KEGG R01829.
- D-fructose-6-phosphate + Glyceraldehyde3-phosphate <-> D-Xylulose5-phosphate + D-Erythrose4-phosphate in the cytosol. D-Fructose 6-phosphate:D-glyceraldehyde-3-phosphate glycolaldehyde transferase (EC 2.2.1.1), encoded by SWP_RS18930. KEGG R01067.
- Phosphate + D-fructose-6-phosphate -> H2O + Acetylphosphate + D-Erythrose4-phosphate in the cytosol. D-fructose-6-phosphate D-erythrose-4-phosphate-lyase (adding phosphate; acetyl-phosphate-forming) (EC 4.1.2.22), encoded by SWP_RS16665. KEGG R00761.

Subsystem: Carbon fixation in photosynthetic organisms